One subsystem of BiGGr 562_60434, a genome-scale metabolic model of Escherichia coli (genome 562.60434): 16 reactions and 15 genes.
The model file names no subsystems; reactions are grouped by the subsystem or pathway that their identifiers have in BiGG, VMH, KEGG or MetaCyc, so a group may be only a fragment of its pathway.

reaction | equation | compartment | EC | gene rule | PMID
3-isopropylmalate dehydrogenase | (2R,3S)-3-isopropylmalate(2-) + NAD(1-) -> (2S)-2-isopropyl-3-oxosuccinate(2-) + hydron + NADH(2-) | cytosol | 1.1.1.85 | OFBADNDM_04081 | -
2-Oxo-4-methyl-3-carboxypentanoate decarboxylation | (2S)-2-isopropyl-3-oxosuccinate(2-) + hydron -> 4-methyl-2-oxopentanoate + carbon dioxide | cytosol | 1.1.1.85 | none (spontaneous) | -
leucine transaminase (irreversible) | 4-methyl-2-oxopentanoate + L-glutamate(1-) -> 2-oxoglutarate(2-) + L-leucine zwitterion | cytosol | 2.6.1.42, 2.6.1.6, 2.6.1.67 | OFBADNDM_03163 or OFBADNDM_03487 | -
isoleucine transaminase | 2-oxoglutarate(2-) + L-isoleucine zwitterion <-> (S)-3-methyl-2-oxovalerate + L-glutamate(1-) | cytosol | 2.6.1.42 | OFBADNDM_03163 | -
valine transaminase | 2-oxoglutarate(2-) + L-valine zwitterion <-> 3-methyl-2-oxobutanoate + L-glutamate(1-) | cytosol | 2.6.1.42, 2.6.1.6 | OFBADNDM_03163 | -
2-isopropylmalate synthase | 3-methyl-2-oxobutanoate + acetyl-CoA(4-) + water -> (2S)-2-isopropylmalate(2-) + coenzyme A(4-) + hydron | cytosol | 2.3.3.13 | OFBADNDM_04082 | -
2-isopropylmalate hydratase | 2-isopropylmaleate(2-) + water <-> (2S)-2-isopropylmalate(2-) | cytosol | 4.2.1.33 | OFBADNDM_04079 and OFBADNDM_04080 | -
2-aceto-2-hydroxybutanoate synthase | 2-oxobutanoate + hydron + pyruvate -> (S)-2-acetyl-2-hydroxybutanoate + carbon dioxide | cytosol | 2.2.1.6 | (OFBADNDM_03072 and OFBADNDM_03073) or (OFBADNDM_04084 and OFBADNDM_04085) | -
ketol-acid reductoisomerase (2-Acetolactate) | (S)-2-acetyl-2-hydroxybutanoate + hydron + NADPH(4-) <-> (2R,3R)-2,3-dihydroxy-3-methylpentanoate + NADP(3-) | cytosol | 1.1.1.86 | OFBADNDM_03167 | -
Dihydroxy-acid dehydratase (2,3-dihydroxy-3-methylpentanoate) | (2R,3R)-2,3-dihydroxy-3-methylpentanoate -> (S)-3-methyl-2-oxovalerate + water | cytosol | 4.2.1.9 | OFBADNDM_03164 | -
ketol-acid reductoisomerase (2,3-dihydroxy-3-methylbutanoate) | (R)-2,3-dihydroxy-3-methylbutanoate + NADP(3-) <-> (2S)-2-hydroxy-2-methyl-3-oxobutanoate + hydron + NADPH(4-) | cytosol | 1.1.1.383, 1.1.1.86 | OFBADNDM_03167 | -
acetolactate synthase | hydron + 2 pyruvate -> (2S)-2-hydroxy-2-methyl-3-oxobutanoate + carbon dioxide | cytosol | 2.2.1.6 | (OFBADNDM_04084 and OFBADNDM_04085) or (OFBADNDM_03072 and OFBADNDM_03073) | -
Valine-pyruvate aminotransferase | 3-methyl-2-oxobutanoate + L-alanine <-> pyruvate + L-valine zwitterion | cytosol | 2.6.1.66 | OFBADNDM_02944 | -
dihydroxy-acid dehydratase (2,3-dihydroxy-3-methylbutanoate) | (R)-2,3-dihydroxy-3-methylbutanoate -> 3-methyl-2-oxobutanoate + water | cytosol | 4.2.1.9 | OFBADNDM_03164 | -
3-isopropylmalate dehydratase | (2R,3S)-3-isopropylmalate(2-) <-> 2-isopropylmaleate(2-) + water | cytosol | 4.2.1.33 | OFBADNDM_04079 and OFBADNDM_04080 | -
L-threonine deaminase | L-threonine zwitterion -> 2-oxobutanoate + ammonium | cytosol | 4.3.1.19 | OFBADNDM_03165 or OFBADNDM_02484 | -

Genes: OFBADNDM_03163, OFBADNDM_04079, OFBADNDM_04080, OFBADNDM_03072, OFBADNDM_03073, OFBADNDM_04084, OFBADNDM_04085, OFBADNDM_03164, OFBADNDM_03487, OFBADNDM_04081, OFBADNDM_03167, OFBADNDM_04082, OFBADNDM_03165, OFBADNDM_02484, OFBADNDM_02944

Subsystem: Valine, leucine, and isoleucine metabolism